Vitamin B6 metabolism in Lacticaseibacillus paracasei
Subsystem of Lactobacillus paracasei strain DPC2071 (Tjmoutinho/Lactobacillus), a genome-scale metabolic model of Lacticaseibacillus paracasei. It holds 6 reactions and 5 genes.
The model file names no subsystems; reactions are grouped by the subsystem or pathway that their identifiers have in BiGG, VMH, KEGG or MetaCyc, so a group may be only a fragment of its pathway.

1. D-erythrose 4-phosphate:NAD+ oxidoreductase, EC 1.2.1.72
   H2O + NAD + D-Erythrose4-phosphate -> NADH + 2 H+ + 4-Phosphoerythronate  (cytosol)
   Genes: 1597__SBML_DOTrSBML_DOT__peg_._1453 or 1597__SBML_DOTrSBML_DOT__peg_._777

2. ATP:pyridoxal 5'-phosphotransferase, EC 2.7.1.35
   ATP + Pyridoxal <-> ADP + Pyridoxal phosphate + H+  (cytosol)
   Genes: 1597__SBML_DOTrSBML_DOT__peg_._547 or 1597__SBML_DOTrSBML_DOT__peg_._2236

3. O-Phospho-4-hydroxy-L-threonine phospho-lyase (adding water), EC 4.2.3.1
   H2O + 4-(Phosphonooxy)-threonine -> Phosphate + 4-Hydroxy-L-threonine  (cytosol)
   Genes: 1597__SBML_DOTrSBML_DOT__peg_._2237

4. ATP:pyridoxine 5'-phosphotransferase, EC 2.7.1.-, 2.7.1.35
   ATP + Pyridoxol <-> ADP + H+ + Pyridoxine phosphate  (cytosol)
   Genes: 1597__SBML_DOTrSBML_DOT__peg_._547 or 1597__SBML_DOTrSBML_DOT__peg_._2236

5. ATP:pyridoxal 5'-phosphotransferase, EC 2.7.1.35
   ATP + PM <-> ADP + H+ + Pyridoxamine phosphate  (cytosol)
   Genes: 1597__SBML_DOTrSBML_DOT__peg_._547 or 1597__SBML_DOTrSBML_DOT__peg_._2236

6. Pyridoxal 5-phosphate synthase
   L-Glutamine + Glyceraldehyde3-phosphate + D-Ribulose5-phosphate -> 3 H2O + Phosphate + Pyridoxal phosphate + L-Glutamate + H+  (cytosol)

Genes: 1597__SBML_DOTrSBML_DOT__peg_._1453, 1597__SBML_DOTrSBML_DOT__peg_._777, 1597__SBML_DOTrSBML_DOT__peg_._547, 1597__SBML_DOTrSBML_DOT__peg_._2236, 1597__SBML_DOTrSBML_DOT__peg_._2237